lane121s003971_bin.1.s (franciscozorrilla/soil_auxo): Lipids
Organism: an organism or community that the file does not name
12 reactions and 18 genes.
The model file names no subsystems; reactions are grouped by the subsystem or pathway that their identifiers have in BiGG, VMH, KEGG or MetaCyc, so a group may be only a fragment of its pathway.

- Acetyl-CoA + Decanoyl CoA <=> 3-Oxododecanoyl-CoA + CoA in the cytosol. Acetyl CoA C acyltransferase  decanoyl CoA (EC 2.3.1.16), encoded by NODE_3_length_562629_cov_110_301473_93. Rhea 31183, 31184; KEGG R04742; MetaNetX MNXR95200.
- Acetyl-CoA + Dodecanoyl CoA n C120CoA <=> 3-Oxotetradecanoyl-CoA + CoA in the cytosol. Acetyl CoA C acyltransferase  dodecanoyl CoA, encoded by NODE_3_length_562629_cov_110_301473_93. MetaNetX MNXR95202.
- 2 2-Methylbutanoyl-CoA + O2 => 2 Trans-2-Methylbut-2-enoyl-CoA + 2 H2O in the cytosol. Acyl CoA dehydrogenase  2 methylbutnoyl CoA (EC 1.3.99.2), encoded by NODE_1_length_1525267_cov_97_535093_203 or NODE_3_length_562629_cov_110_301473_92 or NODE_6_length_166812_cov_93_969293_180. MetaNetX MNXR95309.
- Decanoyl CoA + NAD+ <=> Trans-Dec-2-enoyl-CoA + H+ + NADH in the cytosol. Acyl CoA dehydrogenase  decanoyl CoA (EC 1.3.99.3), encoded by NODE_3_length_562629_cov_110_301473_395 or NODE_3_length_562629_cov_110_301473_396. MetaNetX MNXR95312.
- Dodecanoyl CoA n C120CoA + NAD+ <=> H+ + NADH + Trans Dodec 2 enoyl CoA in the cytosol. Acyl CoA dehydrogenase  dodecanoyl CoA, encoded by NODE_3_length_562629_cov_110_301473_395 or NODE_3_length_562629_cov_110_301473_396. MetaNetX MNXR95314.
- (S)-3-Hydroxydodecanoyl-CoA <=> H2O + Trans Dodec 2 enoyl CoA in the cytosol. 3 hydroxyacyl CoA dehydratase  3 hydroxydodecanoyl CoA (EC 4.2.1.17, 4.2.1.74), encoded by NODE_1_length_1525267_cov_97_535093_199 or NODE_2_length_1518972_cov_103_605725_1326. Rhea 31075, 31076; KEGG R04170; MetaNetX MNXR97890.
- NAD+ + Palmitoyl-CoA (n-C16:0CoA) <=> H+ + Trans-Hexadec-2-enoyl-CoA + NADH in the cytosol. Acyl-CoA dehydrogenase (hexadecanoyl-CoA), encoded by NODE_3_length_562629_cov_110_301473_395 or NODE_3_length_562629_cov_110_301473_396. Rhea 46072, 46073; MetaNetX MNXR95316.
- 2-Methylprop-2-enoyl-CoA + H2O + H+ <=> S 3 Hydroxyisobutyryl CoA C25H38N7O18P3S in the cytosol. Enoyl CoA hydratase  bacterial (EC 4.2.1.17), encoded by NODE_1_length_1525267_cov_97_535093_199 or NODE_2_length_1518972_cov_103_605725_1326. Rhea 31175, 31176; KEGG R04224; MetaNetX MNXR138263.
- Acetoacetyl-CoA + H+ + NADH <=> S 3 Hydroxybutyryl CoA + NAD+ in the cytosol. 3 hydroxyacyl CoA dehydrogenase  acetoacetyl CoA (EC 1.1.1.35), encoded by NODE_3_length_562629_cov_110_301473_397 or NODE_3_length_562629_cov_110_301473_94. Rhea 30799, 30800; KEGG R01975; MetaNetX MNXR100541.
- S 3 Hydroxybutyryl CoA <=> Crotonoyl-CoA + H2O in the cytosol. 3 hydroxyacyl CoA dehydratase  3 hydroxybutanoyl CoA (EC 4.2.1.150, 4.2.1.17, 4.2.1.55), encoded by NODE_1_length_1525267_cov_97_535093_199 or NODE_2_length_1518972_cov_103_605725_1326. Rhea 26558, 26559; KEGG R03026; MetaNetX MNXR97883.
- 3-Hydroxy-2-methylpropanoate + NAD+ => H+ + S Methylmalonate semialdehyde + NADH in the cytosol. 3 hydroxyacyl CoA dehydrogenase, encoded by NODE_3_length_562629_cov_110_301473_94. MetaNetX MNXR100553.
- Acetyl-CoA + 17 H+ + 6 Malonyl CoA + 12 NADPH => 6 CO2 + 7 CoA + 5 H2O + 12 NADP+ + Tetradecanoate (n-C14:0) in the cytosol. B-ketoacyl synthetase (n-C14:0) (EC 2.3.1.41), encoded by (NODE_13_length_83003_cov_102_001013_74 and NODE_1_length_1525267_cov_97_535093_921 and NODE_2_length_1518972_cov_103_605725_626 and NODE_2_length_1518972_cov_103_605725_627 and NODE_3_length_562629_cov_110_301473_332) or (NODE_13_length_83003_cov_102_001013_32 and NODE_13_length_83003_cov_102_001013_74 and NODE_13_length_83003_cov_102_001013_75 and NODE_2_length_1518972_cov_103_605725_626 and NODE_2_length_1518972_cov_103_605725_627 and NODE_6_length_166812_cov_93_969293_19). MetaNetX MNXR100917.